One subsystem of Path2Models BMID000000141501, a genome-scale metabolic model of Staphylococcus aureus (strain Mu50 / ATCC 700699): 2 reactions and 3 genes.
The model assigns no subsystems; reactions are grouped by the KEGG pathway of their KEGG reaction, so a group may be only a fragment of its pathway. Arrows are two-way because the pipeline did not curate directions.

- 2-oxoglutarate + L-tyrosine zwitterion <-> 3-(4-hydroxyphenyl)pyruvate + L-glutamate in the intracellular. L-tyrosine:2-oxoglutarate aminotransferase (EC 2.6.1.1, 2.6.1.5, 2.6.1.57, 2.6.1.9), encoded by SAV0724 or SAV2677.
- prephenate + NAD(+) <-> NADH(2-) + CO(2) + 3-(4-hydroxyphenyl)pyruvate in the intracellular. Prephenate:NAD+ oxidoreductase(decarboxylating) (EC 1.3.1.12, 1.3.1.43, 1.3.1.52), encoded by SAV1365.

Genes: SAV0724, SAV2677, SAV1365

Subsystem: Novobiocin biosynthesis